Pathway: Viral life cycle - HIV-1 - Dactylosporangium vinaceum NRRL B-16293
KEGG pathway dmat03250
Organism: Dactylosporangium vinaceum NRRL B-16293 (Prokaryotes > Bacteria > Actinomycetota > Dactylosporangium)
The steps and any description are KEGG's general ones. This genome's genes are matched to them by orthology.
Class: Genetic Information Processing > Information processing in viruses

## Genes
  Dmats_47745: peptidylprolyl isomerase [K03767; EC 5.2.1.8]
